KBase model GCF_000612055.1: Reactions with no subsystem
Organism: Trueperella pyogenes
177 reactions and 153 genes.

1. palmitoyl-lipoteichoic acid synthesis (n=24), linked, glucose substituted, EC 2.4.1.52
   24 UDP-glucose + Palmitoyllipoteichoic acid (n=24), linked, unsubstituted <=> 24 UDP + Palmitoyllipoteichoic acid (n=24), linked, glucose substituted  (cytosol)
   Genes: CQ11_RS03590

2. FACOAL160(ISO), EC 6.2.1.3
   ATP + CoA + fa6 => PPi + AMP + fa6coa  (cytosol)
   Genes: CQ11_RS05205 and CQ11_RS04125 and CQ11_RS02145 and CQ11_RS01680 and CQ11_RS03670

3. isohexadecanoyl-1-acylglycerol-3-phosphate O-acyltransferase, EC 2.3.1.51
   fa6coa + 1-isohexadecanoyl-sn-glycerol 3-phosphate => CoA + H+ + 1,2-diisohexadecanoyl-sn-glycerol 3-phosphate  (cytosol)
   Genes: CQ11_RS06240

4. isohexadecanoyl-phosphatidate cytidylyltransferase, EC 2.7.7.41
   CTP + 1,2-diisohexadecanoyl-sn-glycerol 3-phosphate <=> PPi + H+ + CDP-1,2-diisohexadecanoylglycerol  (cytosol)
   Genes: CQ11_RS01935

5. isohexadecanoyl-CDPdiacylglycerol:sn-glycerol-3-phosphate 3-phosphatidyltransferase, EC 2.7.8.5
   Glycerol-3-phosphate + CDP-1,2-diisohexadecanoylglycerol <=> CMP + Diisohexadecanoylphosphatidylglycerophosphate  (cytosol)
   Genes: CQ11_RS01750 and CQ11_RS00850

6. anteisoheptadecanoyl-lipoteichoic acid synthesis (n=24), linked, N-acetylglucosamine substituted, EC 2.7.8.-
   24 UDP-N-acetylglucosamine + Anteisoheptadecanoyllipoteichoic acid (n=24), linked, unsubstituted <=> 24 UDP + Anteisoheptadecanoyllipoteichoic acid (n=24), linked, N-acetyl-D-glucosamine  (cytosol)
   Genes: CQ11_RS10110

7. citrate hydroxymutase, EC 4.2.1.3
   Citrate <=> Isocitrate  (cytosol)
   Genes: CQ11_RS00940

8. DNA replication
   => DNA replication  (cytosol)
   Genes: CQ11_RS06365 and CQ11_RS07475 and CQ11_RS01545 and CQ11_RS07455 and CQ11_RS00470 and CQ11_RS07460 and CQ11_RS08275 and CQ11_RS02785 and CQ11_RS07480 and CQ11_RS01485 and CQ11_RS00200 and CQ11_RS01000 and CQ11_RS08265 and CQ11_RS07355 and CQ11_RS00475 and CQ11_RS10440 and CQ11_RS01015 and CQ11_RS02100 and CQ11_RS00610 and CQ11_RS04220

9. GramNegativeBiomass auto biomass
   35.5403 H2O + 40.1102 ATP + 0.00309647 NAD + 0.00309647 NADP + 0.00309647 CoA + 0.00309647 FAD + 0.00309647 Pyridoxal phosphate + 0.00309647 S-Adenosyl-L-methionine + 0.219088 L-Glutamate + 0.00309647 Heme + 0.00309647 Mn2+ + 0.50987 Glycine + 0.00309647 Zn2+ + 0.427934 L-Alanine + 0.135407 GTP + 0.285438 L-Lysine + 0.200831 L-Aspartate + 0.00309647 GSH + 0.00309647 Sulfate + 0.246697 L-Arginine + 0.0841036 CTP + 0.219088 L-Glutamine + 0.179456 L-Serine + 0.00309647 TPP + 0.00309647 Cu2+ + 0.127801 L-Methionine + 0.0908319 UTP + 0.00309647 Ca2+ + 0.0472019 L-Tryptophan + 0.154519 L-Phenylalanine + 0.120677 L-Tyrosine + 0.0761465 L-Cysteine + 0.00309647 Tetrahydrofolate + 0.00309647 Cl- + 0.375389 L-Leucine + 0.0129755 dATP + 0.00309647 Putrescine + 0.0792636 L-Histidine + 0.184355 L-Proline + 0.200831 L-Asparagine + 0.00309647 Co2+ + 0.352233 L-Valine + 0.211073 L-Threonine + 0.00309647 Calomide + 0.00309647 10-Formyltetrahydrofolate + 0.00309647 K+ + 0.00309647 Riboflavin + 0.0190627 dGTP + 0.00309647 Mg + 0.00309647 Spermidine + 0.241799 L-Isoleucine + 0.00309647 5-Methyltetrahydrofolate + 0.0190627 dCTP + 0.0129755 TTP + 0.00309647 Siroheme + 0.0250106 Bactoprenyl diphosphate + 0.00309647 Fe2+ + 0.00309647 fe3 + 0.00309647 ACP + 0.00309647 2-Demethylmenaquinone 8 + 0.0250106 core oligosaccharide lipid A + 0.00309647 Menaquinone 8 + 0.010648 phosphatidylethanolamine dioctadecanoyl + 0.010648 Phosphatidylglycerol dioctadecanoyl + 0.00309647 Ubiquinone-8 + 0.0250106 Peptidoglycan polymer (n subunits) + 0.010648 Diisoheptadecanoylphosphatidylethanolamine + 0.010648 Dianteisoheptadecanoylphosphatidylethanolamine + 0.010648 Diisoheptadecanoylphosphatidylglycerol + 0.010648 Dianteisoheptadecanoylphosphatidylglycerol + 0.010648 Stearoylcardiolipin (B. subtilis) + 0.010648 Isoheptadecanoylcardiolipin (B. subtilis) + 0.010648 Anteisoheptadecanoylcardiolipin (B. subtilis) + Protein biosynthesis + DNA replication + RNA transcription => 40 ADP + 39.9969 Phosphate + 0.484594 PPi + 40 H+ + 0.00309647 Dimethylbenzimidazole + 0.00309647 Cobinamide + Biomass + 0.00309647 apo-ACP + 0.0250106 Peptidoglycan polymer (n-1 subunits)  (cytosol)

10. Peptidoglycan subunit synthesis
   Undecaprenyl-diphospho-N-acetylmuramoyl--N-acetylglucosamine-L-ala-D-glu-meso-2-6-diaminopimeloyl-D-ala-D-ala + Peptidoglycan polymer (n-1 subunits) <=> Bactoprenyl diphosphate + Peptidoglycan polymer (n subunits)  (cytosol)
   Genes: CQ11_RS07365 and CQ11_RS08175

11. rxn12008, EC 2.5.1.-
   Isopentenyldiphosphate + all-trans-Heptaprenyl diphosphate => PPi + H+ + Farnesylfarnesylgeraniol  (cytosol)
   Genes: CQ11_RS09820

12. (E)-octaprenyl-diphosphate:isopentenyl-diphosphate octaprenyltranstransferase, EC 2.5.1.-, 2.5.1.84, 2.5.1.85
   Isopentenyldiphosphate + Farnesylfarnesylgeraniol => PPi + H+ + Solanesyl diphosphate  (cytosol)
   Genes: CQ11_RS09820

13. aminopeptidase, EC 3.4.13.18
   H2O + gly-asp-L <=> Glycine + L-Aspartate  (cytosol)
   Genes: (CQ11_RS04580 and CQ11_RS01185) or CQ11_RS01125 or CQ11_RS02075 or (CQ11_RS00505 and CQ11_RS02275)

14. Gly-Phe aminopeptidase, EC 3.4.11.2
   H2O + Gly-Phe <=> Glycine + L-Phenylalanine  (cytosol)
   Genes: (CQ11_RS04580 and CQ11_RS01185) or CQ11_RS01125 or CQ11_RS02075 or (CQ11_RS00505 and CQ11_RS02275)

15. aminopeptidase, EC 3.4.13.18
   H2O + L-alanylglycine <=> Glycine + L-Alanine  (cytosol)
   Genes: (CQ11_RS04580 and CQ11_RS01185) or CQ11_RS01125 or CQ11_RS02075 or (CQ11_RS00505 and CQ11_RS02275)

16. Gly-Try aminopeptidase, EC 3.4.11.2
   H2O + Gly-Tyr <=> Glycine + L-Tyrosine  (cytosol)
   Genes: (CQ11_RS04580 and CQ11_RS01185) or CQ11_RS01125 or CQ11_RS02075 or (CQ11_RS00505 and CQ11_RS02275)

17. aminopeptidase, EC 3.4.13.18
   H2O + Gly-Gln <=> Glycine + L-Glutamine  (cytosol)
   Genes: (CQ11_RS04580 and CQ11_RS01185) or CQ11_RS01125 or CQ11_RS02075 or (CQ11_RS00505 and CQ11_RS02275)

18. Gly-Cys aminopeptidase, EC 3.4.11.2
   H2O + Gly-Cys <=> Glycine + L-Cysteine  (cytosol)
   Genes: (CQ11_RS04580 and CQ11_RS01185) or CQ11_RS01125 or CQ11_RS02075 or (CQ11_RS00505 and CQ11_RS02275)

19. methionyl aminopeptidase
   H2O + gly-glu-L <=> L-Glutamate + Glycine  (cytosol)
   Genes: (CQ11_RS04580 and CQ11_RS01185) or CQ11_RS01125 or CQ11_RS02075 or (CQ11_RS00505 and CQ11_RS02275)

20. 10-Formyltetrahydrofolate:L-glutamate ligase (ADP-forming), EC 6.3.2.12, 6.3.2.17
   ATP + L-Glutamate + 10-Formyltetrahydrofolate => ADP + Phosphate + H+ + 10-Formyl-THF-L-glutamate  (cytosol)
   Genes: CQ11_RS02110

21. methionyl aminopeptidase
   H2O + ala-L-glu-L <=> L-Glutamate + L-Alanine  (cytosol)
   Genes: (CQ11_RS04580 and CQ11_RS01185) or CQ11_RS01125 or CQ11_RS02075 or (CQ11_RS00505 and CQ11_RS02275)

22. 4-Hydroxy-L-glutamate:2-oxoglutarate aminotransferase, EC 2.6.1.23
   2-Oxoglutarate + 4-Hydroxy-L-glutamate <=> L-Glutamate + 4-Hydroxy-2-oxoglutarate  (cytosol)
   Genes: CQ11_RS09260 and CQ11_RS03000 and CQ11_RS04785

23. methionyl aminopeptidase
   H2O + ala-L-Thr-L <=> L-Alanine + L-Threonine  (cytosol)
   Genes: (CQ11_RS04580 and CQ11_RS01185) or CQ11_RS01125 or CQ11_RS02075 or (CQ11_RS00505 and CQ11_RS02275)

24. aminopeptidase, EC 3.4.13.18
   H2O + Ala-Gln <=> L-Alanine + L-Glutamine  (cytosol)
   Genes: (CQ11_RS04580 and CQ11_RS01185) or CQ11_RS01125 or CQ11_RS02075 or (CQ11_RS00505 and CQ11_RS02275)

25. aminopeptidase, EC 3.4.13.18
   H2O + ala-L-asp-L <=> L-Alanine + L-Aspartate  (cytosol)
   Genes: (CQ11_RS04580 and CQ11_RS01185) or CQ11_RS01125 or CQ11_RS02075 or (CQ11_RS00505 and CQ11_RS02275)

26. aminopeptidase, EC 3.4.13.18
   H2O + Ala-His <=> L-Alanine + L-Histidine  (cytosol)
   Genes: (CQ11_RS04580 and CQ11_RS01185) or CQ11_RS01125 or CQ11_RS02075 or (CQ11_RS00505 and CQ11_RS02275)

27. methionyl aminopeptidase
   H2O + H+ + met-L-ala-L <=> L-Alanine + L-Methionine  (cytosol)
   Genes: (CQ11_RS04580 and CQ11_RS01185) or CQ11_RS01125 or CQ11_RS02075 or (CQ11_RS00505 and CQ11_RS02275)

28. aminopeptidase, EC 3.4.13.18
   H2O + Gly-Met <=> Glycine + L-Methionine  (cytosol)
   Genes: (CQ11_RS04580 and CQ11_RS01185) or CQ11_RS01125 or CQ11_RS02075 or (CQ11_RS00505 and CQ11_RS02275)

29. Gly-Leu aminopeptidase, EC 3.4.11.2
   H2O + Gly-Leu <=> Glycine + L-Leucine  (cytosol)
   Genes: (CQ11_RS04580 and CQ11_RS01185) or CQ11_RS01125 or CQ11_RS02075 or (CQ11_RS00505 and CQ11_RS02275)

30. methionyl aminopeptidase
   H2O + gly-asn-L <=> Glycine + L-Asparagine  (cytosol)
   Genes: (CQ11_RS04580 and CQ11_RS01185) or CQ11_RS01125 or CQ11_RS02075 or (CQ11_RS00505 and CQ11_RS02275)

31. para-aminobenzoate synthetase component II
   L-Glutamine + Chorismate => Pyruvate + L-Glutamate + H+ + ABEE  (cytosol)

32. 2-Acetolactate pyruvate-lyase (carboxylating), EC 2.2.1.6
   TPP + ALCTT <=> Pyruvate + 2-Hydroxyethyl-ThPP  (cytosol)
   Genes: CQ11_RS02470 and CQ11_RS02465

33. 3-deoxy-D-manno-octulosonate D-arabinose-lyase (pyruvate-forming), EC 4.1.2.23
   Pyruvate + D-Arabinose => KDO  (cytosol)

34. (S)-2-Aceto-2-hydroxybutanoate pyruvate-lyase (carboxylating), EC 2.2.1.6
   2-Oxobutyrate + 2-Hydroxyethyl-ThPP <=> TPP + 2-Aceto-2-hydroxybutanoate  (cytosol)
   Genes: CQ11_RS02470 and CQ11_RS02465

35. isopentadecanoyl-lipoteichoic acid synthesis (n=24), linked, glucose substituted, EC 2.4.1.52
   24 UDP-glucose + Isopentadecanoyllipoteichoic acid (n=24), linked, unsubstituted <=> 24 UDP + Isopentadecanoyllipoteichoic acid (n=24), linked, glucose substituted  (cytosol)
   Genes: CQ11_RS03590

36. stearoyl-cardiolipin synthase
   2 Phosphatidylglycerol dioctadecanoyl <=> Glycerol + Stearoylcardiolipin (B. subtilis)  (cytosol)
   Genes: CQ11_RS10475

37. isoheptadecanoyl-cardiolipin synthase
   2 Diisoheptadecanoylphosphatidylglycerol <=> Glycerol + Isoheptadecanoylcardiolipin (B. subtilis)  (cytosol)
   Genes: CQ11_RS10475

38. anteisoheptadecanoyl-cardiolipin synthase
   2 Dianteisoheptadecanoylphosphatidylglycerol <=> Glycerol + Anteisoheptadecanoylcardiolipin (B. subtilis)  (cytosol)
   Genes: CQ11_RS10475

39. myristoyl-cardiolipin synthase
   2 Phosphatidylglycerol ditetradecanoyl <=> Glycerol + Myristoylcardiolipin (B. subtilis)  (cytosol)
   Genes: CQ11_RS10475

40. isohexadecanoyl-cardiolipin synthase
   2 Diisohexadecanoylphosphatidylglycerol <=> Glycerol + Isohexadecanoylcardiolipin (B. subtilis)  (cytosol)
   Genes: CQ11_RS10475

41. isopentadecanoyl-cardiolipin synthase
   2 Diisopentadecanoylphosphatidylglycerol <=> Glycerol + Isopentadecanoylcardiolipin (B. subtilis)  (cytosol)
   Genes: CQ11_RS10475

42. palmitoyl-cardiolipin synthase
   2 Phosphatidylglycerol dihexadecanoyl <=> Glycerol + Palmitoylcardiolipin (B. subtilis)  (cytosol)
   Genes: CQ11_RS10475

43. isotetradecanoyl-cardiolipin synthase
   2 Diisotetradecanoylphosphatidylglycerol <=> Glycerol + Isotetradecanoylcardiolipin (B. subtilis)  (cytosol)
   Genes: CQ11_RS10475

44. anteisopentadecanoyl-cardiolipin synthase
   2 Dianteisopentadecanoylphosphatidylglycerol <=> Glycerol + Anteisopentadecanoylcardiolipin (B. subtilis)  (cytosol)
   Genes: CQ11_RS10475

45. NAD kinase (dTTP), EC 2.7.1.23
   NAD + TTP <=> NADP + H+ + dTDP  (cytosol)
   Genes: CQ11_RS00035

46. palmitoyl-lipoteichoic acid synthesis (n=24), linked, N-acetylglucosamine substituted, EC 2.7.8.-
   24 UDP-N-acetylglucosamine + Palmitoyllipoteichoic acid (n=24), linked, unsubstituted <=> 24 UDP + Palmitoyllipoteichoic acid (n=24), linked, N-acetyl-D-glucosamine  (cytosol)
   Genes: CQ11_RS10110

47. methionyl aminopeptidase
   H2O + gly-pro-L => Glycine + L-Proline  (cytosol)
   Genes: (CQ11_RS04580 and CQ11_RS01185) or CQ11_RS01125 or CQ11_RS02075 or (CQ11_RS00505 and CQ11_RS02275)

48. FACOAL150(anteiso), EC 6.2.1.3
   ATP + CoA + fa4 => PPi + AMP + fa4coa  (cytosol)
   Genes: CQ11_RS05205 and CQ11_RS04125 and CQ11_RS02145 and CQ11_RS01680 and CQ11_RS03670

49. anteisopentadecanoyl-1-acylglycerol-3-phosphate O-acyltransferase, EC 2.3.1.51
   fa4coa + 1-anteisopentadecanoyl-sn-glycerol 3-phosphate => CoA + H+ + 1,2-dianteisopentadecanoyl-sn-glycerol 3-phosphate  (cytosol)
   Genes: CQ11_RS06240

50. anteisopentadecanoyl-phosphatidate cytidylyltransferase, EC 2.7.7.41
   CTP + 1,2-dianteisopentadecanoyl-sn-glycerol 3-phosphate <=> PPi + H+ + CDP-1,2-dianteisopentadecanoylglycerol  (cytosol)
   Genes: CQ11_RS01935

51. anteisopentadecanoyl-CDPdiacylglycerol:sn-glycerol-3-phosphate 3-phosphatidyltransferase, EC 2.7.8.5
   Glycerol-3-phosphate + CDP-1,2-dianteisopentadecanoylglycerol <=> CMP + Dianteisopentadecanoylphosphatidylglycerophosphate  (cytosol)
   Genes: CQ11_RS00850 and CQ11_RS01750

52. anteisopentadecanoyl-lipoteichoic acid synthesis (n=24), linked, N-acetylglucosamine substituted, EC 2.7.8.-
   24 UDP-N-acetylglucosamine + Anteisopentadecanoyllipoteichoic acid (n=24), linked, unsubstituted <=> 24 UDP + Anteisopentadecanoyllipoteichoic acid (n=24), linked, N-acetyl-D-glucosamine  (cytosol)
   Genes: CQ11_RS10110

53. stearoyl-1-acylglycerol-3-phosphate O-acyltransferase, EC 2.3.1.51
   H+ + strcoa + 1-octadecanoyl-sn-glycerol 3-phosphate => CoA + 1,2-dioctadecanoyl-sn-glycerol 3-phosphate  (cytosol)
   Genes: CQ11_RS06240

54. NCAIR synthetase and NCAIR mutase
   ATP + H2CO3 + AIR => ADP + Phosphate + H+ + 5'-Phosphoribosyl-4-carboxy-5-aminoimidazole  (cytosol)
   Genes: CQ11_RS04380

55. Acetyl-CoA:carbon-dioxide ligase (ADP-forming), EC 6.4.1.2
   Acetyl-CoA + Carboxybiotin-carboxyl-carrier protein => Malonyl-CoA + Holo-[carboxylase]  (cytosol)
   Genes: CQ11_RS04065

56. guanylate kinase (GMP:dATP)
   H+ + dATP + GMP <=> GDP + dADP  (cytosol)
   Genes: CQ11_RS00630

57. Isomaltose 6-alpha-D-glucanohydrolase, EC 3.2.1.10
   H2O + Brachiose => 2 D-Glucose  (cytosol)
   Genes: CQ11_RS05240

58. D-glucose aldose-ketose-isomerase, EC 5.3.1.5
   D-Glucose <=> D-Fructose  (cytosol)
   Genes: CQ11_RS09030

59. ATP:D-fructose 6-phosphotransferase, EC 2.7.1.1, 2.7.1.4
   ATP + D-Fructose <=> ADP + H+ + D-fructose-6-phosphate  (cytosol)
   Genes: CQ11_RS05550 and CQ11_RS02890

60. D-mannose-6-phosphate aldose-ketose-isomerase, EC 5.3.1.8
   D-mannose-6-phosphate <=> D-fructose-6-phosphate  (cytosol)
   Genes: CQ11_RS08405 and CQ11_RS06200

61. diphosphate:D-fructose-6-phosphate 1-phosphotransferase, EC 2.7.1.90
   PPi + D-fructose-6-phosphate <=> Phosphate + H+ + D-fructose-1,6-bisphosphate  (cytosol)
   Genes: CQ11_RS01070

62. D-glucose-6-phosphate aldose-ketose-isomerase, EC 5.3.1.9
   D-glucose-6-phosphate <=> D-fructose-6-phosphate  (cytosol)
   Genes: CQ11_RS04175

63. RNA transcription
   => RNA transcription  (cytosol)
   Genes: CQ11_RS04735 and CQ11_RS01885 and CQ11_RS04555 and CQ11_RS03515 and CQ11_RS04740 and CQ11_RS07445 and CQ11_RS02045 and CQ11_RS07380

64. anteisoheptadecanoyl-lipoteichoic acid synthesis (n=24), linked, glucose substituted, EC 2.4.1.52
   24 UDP-glucose + Anteisoheptadecanoyllipoteichoic acid (n=24), linked, unsubstituted <=> 24 UDP + Anteisoheptadecanoyllipoteichoic acid (n=24), linked, glucose substituted  (cytosol)
   Genes: CQ11_RS03590

65. aminopeptidase, EC 3.4.13.18
   H2O + Ala-Leu => L-Alanine + L-Leucine  (cytosol)
   Genes: (CQ11_RS04580 and CQ11_RS01185) or CQ11_RS01125 or CQ11_RS02075 or (CQ11_RS00505 and CQ11_RS02275)

66. myristoyl-lipoteichoic acid synthesis (n=24), linked, glucose substituted, EC 2.4.1.52
   24 UDP-glucose + Myristoyllipoteichoic acid (n=24), linked, unsubstituted <=> 24 UDP + Myristoyllipoteichoic acid (n=24), linked, glucose substituted  (cytosol)
   Genes: CQ11_RS03590

67. FACOAL170(anteiso), EC 6.2.1.3
   ATP + CoA + fa12 => PPi + AMP + fa12coa  (cytosol)
   Genes: CQ11_RS05205 and CQ11_RS04125 and CQ11_RS02145 and CQ11_RS01680 and CQ11_RS03670

68. anteisoheptadecanoyl-1-acylglycerol-3-phosphate O-acyltransferase, EC 2.3.1.51
   fa12coa + 1-anteisoheptadecanoyl-sn-glycerol 3-phosphate => CoA + H+ + 1,2-dianteisoheptadecanoyl-sn-glycerol 3-phosphate  (cytosol)
   Genes: CQ11_RS06240

69. anteisoheptadecanoyl-phosphatidate cytidylyltransferase, EC 2.7.7.41
   CTP + 1,2-dianteisoheptadecanoyl-sn-glycerol 3-phosphate <=> PPi + H+ + CDP-1,2-dianteisoheptadecanoylglycerol  (cytosol)
   Genes: CQ11_RS01935

70. anteisoheptadecanoyl-CDPdiacylglycerol:sn-glycerol-3-phosphate 3-phosphatidyltransferase, EC 2.7.8.5
   Glycerol-3-phosphate + CDP-1,2-dianteisoheptadecanoylglycerol <=> CMP + Dianteisoheptadecanoylphosphatidylglycerophosphate  (cytosol)
   Genes: CQ11_RS01750 and CQ11_RS00850

71. anteisoheptadecanoyl-Phosphatidylglycerophosphate phosphohydrolase, EC 3.1.3.27
   H2O + Dianteisoheptadecanoylphosphatidylglycerophosphate => Phosphate + H+ + Dianteisoheptadecanoylphosphatidylglycerol  (cytosol)

72. anteisoheptadecanoyl-CDPdiacylglycerol-serine O-phosphatidyltransferase, EC 2.7.8.8
   L-Serine + CDP-1,2-dianteisoheptadecanoylglycerol => CMP + 2 H+ + Dianteisoheptadecanoylphosphatidylserine  (cytosol)

73. anteisoheptadecanoyl-phosphatidylserine decarboxylase, EC 4.1.1.65
   2 H+ + Dianteisoheptadecanoylphosphatidylserine => CO2 + Dianteisoheptadecanoylphosphatidylethanolamine  (cytosol)

74. anteisoheptadecanoyl-glycerol-3-phosphate O-acyltransferase, EC 2.3.1.15
   Glycerol-3-phosphate + fa12coa => CoA + 1-anteisoheptadecanoyl-sn-glycerol 3-phosphate  (cytosol)

75. Protein biosynthesis
   => Protein biosynthesis  (cytosol)
   Genes: CQ11_RS04615 and CQ11_RS04820 and CQ11_RS00700 and CQ11_RS04680 and CQ11_RS09585 and CQ11_RS04630 and CQ11_RS04625 and CQ11_RS03450 and CQ11_RS04685 and CQ11_RS10480 and CQ11_RS04720 and CQ11_RS04690 and CQ11_RS04745 and CQ11_RS02815 and CQ11_RS07360 and CQ11_RS04650 and CQ11_RS02585 and CQ11_RS02525 and CQ11_RS02610 and CQ11_RS03445 and CQ11_RS04655 and CQ11_RS04675 and CQ11_RS09475 and CQ11_RS06025 and CQ11_RS04645 and CQ11_RS10060 and CQ11_RS04570 and CQ11_RS04660 and CQ11_RS04635 and CQ11_RS06415 and CQ11_RS02605 and CQ11_RS00735 and CQ11_RS10485 and CQ11_RS10090 and CQ11_RS01985 and CQ11_RS04605 and CQ11_RS02115 and CQ11_RS10490 and CQ11_RS04480 and CQ11_RS04560 and CQ11_RS04550 and CQ11_RS04750 and CQ11_RS04725 and CQ11_RS00855 and CQ11_RS04620 and CQ11_RS00765 and CQ11_RS04640 and CQ11_RS03545 and CQ11_RS02040 and CQ11_RS02060 and CQ11_RS04565 and CQ11_RS06030 and CQ11_RS04670 and CQ11_RS10280 and CQ11_RS07350 and CQ11_RS07450 and CQ11_RS04600 and CQ11_RS04610 and CQ11_RS04695 and CQ11_RS07345 and CQ11_RS01805 and CQ11_RS08015 and CQ11_RS04595 and CQ11_RS04475 and CQ11_RS02770 and CQ11_RS05760 and CQ11_RS06020 and CQ11_RS06040 and CQ11_RS04760 and CQ11_RS04665 and CQ11_RS00605 and CQ11_RS02580 and CQ11_RS02140 and CQ11_RS03655 and CQ11_RS00710

76. Poly(glycerol-phosphate) alpha-glucosyltransferase, EC 2.4.1.52
   45 UDP-glucose + Prenol-45n teichoic acid <=> 45 UDP + Prenol-45n teichoic acid-glucose substituted  (cytosol)
   Genes: CQ11_RS03590

77. Maltodextrin glucosidase (dextrin)
   5 H2O + Dextrin => 6 D-Glucose  (cytosol)
   Genes: CQ11_RS05240

78. anteisopentadecanoyl-lipoteichoic acid synthesis (n=24), linked, glucose substituted, EC 2.4.1.52
   24 UDP-glucose + Anteisopentadecanoyllipoteichoic acid (n=24), linked, unsubstituted <=> 24 UDP + Anteisopentadecanoyllipoteichoic acid (n=24), linked, glucose substituted  (cytosol)
   Genes: CQ11_RS03590

79. 2-Acetolactate methylmutase, EC 5.4.99.3
   ALCTT <=> 2-Oxo-3-hydroxyisovalerate  (cytosol)
   Genes: CQ11_RS02460

80. isopentadecanoyl-lipoteichoic acid synthesis (n=24), linked, N-acetylglucosamine substituted, EC 2.7.8.-
   24 UDP-N-acetylglucosamine + Isopentadecanoyllipoteichoic acid (n=24), linked, unsubstituted <=> 24 UDP + Isopentadecanoyllipoteichoic acid (n=24), linked, N-acetyl-D-glucosamine  (cytosol)
   Genes: CQ11_RS10110

81. rxn04132
   H2O + 5-Hydroxyisourate => CO2 + H+ + (R)-Allantoin  (cytosol)

82. ATP:5-dehydro-2-deoxy-D-gluconate 6-phosphotransferase
   ATP + DKH <=> ADP + H+ + DKHP  (cytosol)
   Genes: CQ11_RS06800 and CQ11_RS06790

83. isoheptadecanoyl-lipoteichoic acid synthesis (n=24), linked, N-acetylglucosamine substituted, EC 2.7.8.-
   24 UDP-N-acetylglucosamine + Isoheptadecanoyllipoteichoic acid (n=24), linked, unsubstituted <=> 24 UDP + Isoheptadecanoyllipoteichoic acid (n=24), linked, N-acetyl-D-glucosamine  (cytosol)
   Genes: CQ11_RS10110

84. FACOAL140(ISO), EC 6.2.1.3
   ATP + CoA + fa1 => PPi + AMP + fa1coa  (cytosol)
   Genes: CQ11_RS05205 and CQ11_RS04125 and CQ11_RS02145 and CQ11_RS01680 and CQ11_RS03670

85. isotetradecanoyl-1-acylglycerol-3-phosphate O-acyltransferase, EC 2.3.1.51
   fa1coa + 1-isotetradecanoyl-sn-glycerol 3-phosphate => CoA + H+ + 1,2-diisotetradecanoyl-sn-glycerol 3-phosphate  (cytosol)
   Genes: CQ11_RS06240

86. isotetradecanoyl-phosphatidate cytidylyltransferase, EC 2.7.7.41
   CTP + 1,2-diisotetradecanoyl-sn-glycerol 3-phosphate <=> PPi + H+ + CDP-1,2-diisotetradecanoylglycerol  (cytosol)
   Genes: CQ11_RS01935

87. isotetradecanoyl-CDPdiacylglycerol:sn-glycerol-3-phosphate 3-phosphatidyltransferase, EC 2.7.8.5
   Glycerol-3-phosphate + CDP-1,2-diisotetradecanoylglycerol <=> CMP + Diisotetradecanoylphosphatidylglycerophosphate  (cytosol)
   Genes: CQ11_RS01750 and CQ11_RS00850

88. isotetradecanoyl-lipoteichoic acid synthesis (n=24), linked, glucose substituted, EC 2.4.1.52
   24 UDP-glucose + Isotetradecanoyllipoteichoic acid (n=24), linked, unsubstituted <=> 24 UDP + Isotetradecanoyllipoteichoic acid (n=24), linked, glucose substituted  (cytosol)
   Genes: CQ11_RS03590

89. FACOAL170(ISO), EC 6.2.1.3
   ATP + CoA + fa11 => PPi + AMP + fa11coa  (cytosol)
   Genes: CQ11_RS05205 and CQ11_RS04125 and CQ11_RS02145 and CQ11_RS01680 and CQ11_RS03670

90. isoheptadecanoyl-1-acylglycerol-3-phosphate O-acyltransferase, EC 2.3.1.51
   fa11coa + 1-isoheptadecanoyl-sn-glycerol 3-phosphate => CoA + H+ + 1,2-diisoheptadecanoyl-sn-glycerol 3-phosphate  (cytosol)
   Genes: CQ11_RS06240

91. isoheptadecanoyl-phosphatidate cytidylyltransferase, EC 2.7.7.41
   CTP + 1,2-diisoheptadecanoyl-sn-glycerol 3-phosphate <=> PPi + H+ + CDP-1,2-diisoheptadecanoylglycerol  (cytosol)
   Genes: CQ11_RS01935

92. isoheptadecanoyl-CDPdiacylglycerol:sn-glycerol-3-phosphate 3-phosphatidyltransferase, EC 2.7.8.5
   Glycerol-3-phosphate + CDP-1,2-diisoheptadecanoylglycerol <=> CMP + Diisoheptadecanoylphosphatidylglycerophosphate  (cytosol)
   Genes: CQ11_RS01750 and CQ11_RS00850

93. isoheptadecanoyl-Phosphatidylglycerophosphate phosphohydrolase, EC 3.1.3.27
   H2O + Diisoheptadecanoylphosphatidylglycerophosphate => Phosphate + H+ + Diisoheptadecanoylphosphatidylglycerol  (cytosol)

94. isoheptadecanoyl-CDPdiacylglycerol-serine O-phosphatidyltransferase, EC 2.7.8.8
   L-Serine + CDP-1,2-diisoheptadecanoylglycerol => CMP + 2 H+ + Diisoheptadecanoylphosphatidylserine  (cytosol)

95. isoheptadecanoyl-phosphatidylserine decarboxylase, EC 4.1.1.65
   2 H+ + Diisoheptadecanoylphosphatidylserine => CO2 + Diisoheptadecanoylphosphatidylethanolamine  (cytosol)

96. isoheptadecanoyl-glycerol-3-phosphate O-acyltransferase, EC 2.3.1.15
   Glycerol-3-phosphate + fa11coa => CoA + 1-isoheptadecanoyl-sn-glycerol 3-phosphate  (cytosol)

97. isohexadecanoyl-lipoteichoic acid synthesis (n=24), linked, glucose substituted, EC 2.4.1.52
   24 UDP-glucose + Isohexadecanoyllipoteichoic acid (n=24), linked, unsubstituted <=> 24 UDP + Isohexadecanoyllipoteichoic acid (n=24), linked, glucose substituted  (cytosol)
   Genes: CQ11_RS03590

98. isoheptadecanoyl-lipoteichoic acid synthesis (n=24), linked, glucose substituted, EC 2.4.1.52
   24 UDP-glucose + Isoheptadecanoyllipoteichoic acid (n=24), linked, unsubstituted <=> 24 UDP + Isoheptadecanoyllipoteichoic acid (n=24), linked, glucose substituted  (cytosol)
   Genes: CQ11_RS03590

99. stearoyl-lipoteichoic acid synthesis (n=24), linked, N-acetylglucosamine substituted, EC 2.7.8.-
   24 UDP-N-acetylglucosamine + Stearoyllipoteichoic acid (n=24), linked, unsubstituted <=> 24 UDP + Stearoyllipoteichoic acid (n=24), linked, N-acetyl-D-glucosamine  (cytosol)
   Genes: CQ11_RS10110

100. FACOAL150(ISO), EC 6.2.1.3
   ATP + CoA + fa3 => PPi + AMP + fa3coa  (cytosol)
   Genes: CQ11_RS05205 and CQ11_RS04125 and CQ11_RS02145 and CQ11_RS01680 and CQ11_RS03670

101. isopentadecanoyl-1-acylglycerol-3-phosphate O-acyltransferase, EC 2.3.1.51
   fa3coa + 1-isopentadecanoyl-sn-glycerol 3-phosphate => CoA + H+ + 1,2-diisopentadecanoyl-sn-glycerol 3-phosphate  (cytosol)
   Genes: CQ11_RS06240

102. isopentadecanoyl-phosphatidate cytidylyltransferase, EC 2.7.7.41
   CTP + 1,2-diisopentadecanoyl-sn-glycerol 3-phosphate <=> PPi + H+ + CDP-1,2-diisopentadecanoylglycerol  (cytosol)
   Genes: CQ11_RS01935

103. isopentadecanoyl-CDPdiacylglycerol:sn-glycerol-3-phosphate 3-phosphatidyltransferase, EC 2.7.8.5
   Glycerol-3-phosphate + CDP-1,2-diisopentadecanoylglycerol <=> CMP + Diisopentadecanoylphosphatidylglycerophosphate  (cytosol)
   Genes: CQ11_RS01750 and CQ11_RS00850

104. Dihydrolipoamide:NAD+ oxidoreductase, EC 1.8.1.4
   NAD + Dihydrolipoamide <=> NADH + H+ + Lipoamide  (cytosol)
   Genes: CQ11_RS01135 or CQ11_RS02230

105. isohexadecanoyl-lipoteichoic acid synthesis (n=24), linked, N-acetylglucosamine substituted, EC 2.7.8.-
   24 UDP-N-acetylglucosamine + Isohexadecanoyllipoteichoic acid (n=24), linked, unsubstituted <=> 24 UDP + Isohexadecanoyllipoteichoic acid (n=24), linked, N-acetyl-D-glucosamine  (cytosol)
   Genes: CQ11_RS10110

106. myristoyl-1-acylglycerol-3-phosphate O-acyltransferase, EC 2.3.1.51
   H+ + Myristoyl-CoA + 1-tetradecanoyl-sn-glycerol 3-phosphate => CoA + 1,2-ditetradecanoyl-sn-glycerol 3-phosphate  (cytosol)
   Genes: CQ11_RS06240

107. 6-phospho-beta-D-glucosyl-(1->4)-D-glucose 6-phosphoglucohydrolase, EC 3.2.1.86
   H2O + cellobiose 6-phoshate => D-Glucose + D-glucose-6-phosphate  (cytosol)
   Genes: CQ11_RS07945

108. 1,4-alpha-glucan-branching enzyme
   Phosphate + Glycogen <=> Glucose-1-phosphate + glycogen(n-1)  (cytosol)
   Genes: CQ11_RS10275

109. rxn04133
   H2O + 5-Hydroxyisourate => CO2 + H+ + Allantoin  (cytosol)

110. stearoyl-lipoteichoic acid synthesis (n=24), linked, glucose substituted, EC 2.4.1.52
   24 UDP-glucose + Stearoyllipoteichoic acid (n=24), linked, unsubstituted <=> 24 UDP + Stearoyllipoteichoic acid (n=24), linked, glucose substituted  (cytosol)
   Genes: CQ11_RS03590

111. myristoyl-lipoteichoic acid synthesis (n=24), linked, N-acetylglucosamine substituted, EC 2.7.8.-
   24 UDP-N-acetylglucosamine + Myristoyllipoteichoic acid (n=24), linked, unsubstituted <=> 24 UDP + Myristoyllipoteichoic acid (n=24), linked, N-acetyl-D-glucosamine  (cytosol)
   Genes: CQ11_RS10110

112. Cystathionine L-homocysteine-lyase (deaminating), EC 4.4.1.8
   H2O + Cystathionine => NH3 + Pyruvate + Homocysteine  (cytosol)
   Genes: CQ11_RS03660

113. isotetradecanoyl-lipoteichoic acid synthesis (n=24), linked, N-acetylglucosamine substituted, EC 2.7.8.-
   24 UDP-N-acetylglucosamine + Isotetradecanoyllipoteichoic acid (n=24), linked, unsubstituted <=> 24 UDP + Isotetradecanoyllipoteichoic acid (n=24), linked, N-acetyl-D-glucosamine  (cytosol)
   Genes: CQ11_RS10110

114. palmitoyl-1-acylglycerol-3-phosphate O-acyltransferase, EC 2.3.1.51
   Palmitoyl-CoA + 1-hexadecanoyl-sn-glycerol 3-phosphate => CoA + 1,2-dihexadecanoyl-sn-glycerol 3-phosphate  (cytosol)
   Genes: CQ11_RS06240

115. Adenosine 3',5'-bisphosphate 3'-phosphohydrolase, EC 3.1.3.7
   H2O + Adenosine 3-5-bisphosphate => Phosphate + AMP  (cytosol)

116. 2-octaprenylphenol hydroxylase
   O2 + 2 2-Octaprenylphenol => 2 2-Octaprenyl-6-hydroxyphenol  (cytosol)

117. 4-hydroxy-benzyl-alcohol dehydrogenase
   NAD + 4-Hydroxy-benzylalcohol => NADH + H+ + p-Hydroxybenzaldehyde  (cytosol)

118. 2-octaprenyl-6-methoxyphenol hydroxylase
   O2 + 2-Octaprenyl-6-methoxyphenol => H2O + 2-Octaprenyl-6-methoxy-1,4-benzoquinone  (cytosol)

119. Ethanolamine:oxygen oxidoreductase (deaminating), EC 1.4.3.8
   NH3 + H2O2 + Glycolaldehyde => H2O + O2 + Aminoethanol  (cytosol)

120. peptide-methionine:thioredoxin-disulfide S-oxidoreductase, EC 1.8.4.12
   H2O + trdox + Peptide-L-methionine <=> trdrd + Peptide-L-methionine (R)-S-oxide  (cytosol)
   Genes: CQ11_RS08750

121. hydrogen peroxide reductase (thioredoxin), EC 1.11.1.-
   H2O2 + trdrd => 2 H2O + trdox  (cytosol)
   Genes: CQ11_RS03430

122. 4-methyl-trans-hex-2-enoyl-ACP:NAD+ oxidoreductase (A-specific), EC 1.3.1.0
   NADH + H+ + 4-methyl-trans-hex-2-enoyl-ACP => NAD + 4-methyl-hexanoyl-ACP  (cytosol)

123. 4-methyl-hexanoyl-ACP:malonyl-[acyl-carrier-protein] C-acyltransferase (decarboxylating), EC 2.3.1.0
   Malonyl-acyl-carrierprotein- + 4-methyl-hexanoyl-ACP => CO2 + ACP + 6-methyl-3-oxo-octanoyl-ACP  (cytosol)

124. 2-methylbutanoyl-CoA:[acyl-carrier-protein] transferase, EC 2.3.1.0
   2-Methylbutyryl-CoA + ACP => CoA + H+ + 2-methylbutyryl-ACP  (cytosol)

125. 4-methyl-3-oxo-hexanoyl-ACP:malonyl-[acyl-carrier-protein] C-acyltransferase (decarboxylating), EC 2.3.1.0
   Malonyl-acyl-carrierprotein- + 2-methylbutyryl-ACP => CO2 + ACP + 4-methyl-3-oxo-hexanoyl-ACP  (cytosol)

126. 3-methylbutanoyl-CoA:[acyl-carrier-protein] transferase, EC 2.3.1.0
   Isovaleryl-CoA + ACP => CoA + H+ + isovaleryl-ACP  (cytosol)

127. 3-methylbutanoyl-ACP:malonyl-[acyl-carrier-protein] C-acyltransferase (decarboxylating), EC 2.3.1.0
   Malonyl-acyl-carrierprotein- + isovaleryl-ACP => CO2 + ACP + 5-methyl-3-oxo-hexanoyl-ACP  (cytosol)

128. 5-methyl-3-oxo-hexanoyl-ACP:NADP+ oxidoreductase, EC 1.1.1.0
   NADPH + H+ + 5-methyl-3-oxo-hexanoyl-ACP => NADP + 5-methyl-3-hydroxy-hexanoyl-ACP  (cytosol)

129. 5-methyl-3-hydroxy-hexanoyl-ACP hydro-lyase, EC 4.2.1.0
   5-methyl-3-hydroxy-hexanoyl-ACP => H2O + 5-methyl-trans-hex-2-enoyl-ACP  (cytosol)

130. 5-methyl-trans-hex-2-enoyl-ACP:NAD+ oxidoreductase (A-specific), EC 1.3.1.0
   NADH + H+ + 5-methyl-trans-hex-2-enoyl-ACP => NAD + 5-methyl-hexanoyl-ACP  (cytosol)

131. 5-methyl-hexanoyl-ACP:malonyl-[acyl-carrier-protein] C-acyltransferase (decarboxylating), EC 2.3.1.0
   Malonyl-acyl-carrierprotein- + 5-methyl-hexanoyl-ACP => CO2 + ACP + 7-methyl-3-oxo-octanoyl-ACP  (cytosol)

132. 7-methyl-3-oxo-octanoyl-ACP:NADP+ oxidoreductase, EC 1.1.1.0
   NADPH + H+ + 7-methyl-3-oxo-octanoyl-ACP => NADP + 7-methyl-3-hydroxy-octanoyl-ACP  (cytosol)

133. 7-methyl-3-hydroxy-octanoyl-ACP hydro-lyase, EC 4.2.1.0
   7-methyl-3-hydroxy-octanoyl-ACP => H2O + 7-methyl-trans-oct-2-enoyl-ACP  (cytosol)

134. 7-methyl-trans-oct-2-enoyl-ACP:NAD+ oxidoreductase (A-specific), EC 1.3.1.0
   NADH + H+ + 7-methyl-trans-oct-2-enoyl-ACP => NAD + 7-methyl-octanoyl-ACP  (cytosol)

135. 7-methyl-octanoyl-ACP:malonyl-[acyl-carrier-protein] C-acyltransferase (decarboxylating), EC 2.3.1.0
   Malonyl-acyl-carrierprotein- + 7-methyl-octanoyl-ACP => CO2 + ACP + 9-methyl-3-oxo-decanoyl-ACP  (cytosol)

136. 9-methyl-3-oxo-decanoyl-ACP:NADP+ oxidoreductase, EC 1.1.1.0
   NADPH + H+ + 9-methyl-3-oxo-decanoyl-ACP => NADP + 9-methyl-3-hydroxy-decanoyl-ACP  (cytosol)

137. 9-methyl-3-hydroxy-decanoyl-ACP hydro-lyase, EC 4.2.1.0
   9-methyl-3-hydroxy-decanoyl-ACP => H2O + 9-methyl-trans-dec-2-enoyl-ACP  (cytosol)

138. 9-methyl-trans-dec-2-enoyl-ACP:NAD+ oxidoreductase (A-specific), EC 1.3.1.0
   NADH + H+ + 9-methyl-trans-dec-2-enoyl-ACP => NAD + 9-methyl-decanoyl-ACP  (cytosol)

139. 9-methyl-decanoyl-ACP:malonyl-[acyl-carrier-protein] C-acyltransferase (decarboxylating), EC 2.3.1.0
   Malonyl-acyl-carrierprotein- + 9-methyl-decanoyl-ACP => CO2 + ACP + 11-methyl-3-oxo-dodecanoyl-ACP  (cytosol)

140. 11-methyl-3-oxo-dodecanoyl-ACP:NADP+ oxidoreductase, EC 1.1.1.0
   NADPH + H+ + 11-methyl-3-oxo-dodecanoyl-ACP => NADP + 11-methyl-3-hydroxy-dodecanoyl-ACP  (cytosol)

141. 11-methyl-3-hydroxy-dodecanoyl-ACP hydro-lyase, EC 4.2.1.0
   11-methyl-3-hydroxy-dodecanoyl-ACP => H2O + 11-methyl-trans-dodec-2-enoyl-ACP  (cytosol)

142. 11-methyl-trans-dodec-2-enoyl-ACP:NAD+ oxidoreductase (A-specific), EC 1.3.1.0
   NADH + H+ + 11-methyl-trans-dodec-2-enoyl-ACP => NAD + 11-methyl-dodecanoyl-ACP  (cytosol)

143. 11-methyl-dodecanoyl-ACP:malonyl-[acyl-carrier-protein] C-acyltransferase (decarboxylating), EC 2.3.1.0
   Malonyl-acyl-carrierprotein- + 11-methyl-dodecanoyl-ACP => CO2 + ACP + 13-methyl-3-oxo-tetra-decanoyl-ACP  (cytosol)

144. 13-methyl-3-oxo-tetra-decanoyl-ACP:NADP+ oxidoreductase, EC 1.1.1.0
   NADPH + H+ + 13-methyl-3-oxo-tetra-decanoyl-ACP => NADP + 13-methyl-3-hydroxy-tetra-decanoyl-ACP  (cytosol)

145. 13-methyl-3-hydroxy-tetra-decanoyl-ACP hydro-lyase, EC 4.2.1.0
   13-methyl-3-hydroxy-tetra-decanoyl-ACP => H2O + 13-methyl-trans-tetra-dec-2-enoyl-ACP  (cytosol)

146. 13-methyl-trans-tetra-dec-2-enoyl-ACP:NAD+ oxidoreductase (A-specific), EC 1.3.1.0
   NADH + H+ + 13-methyl-trans-tetra-dec-2-enoyl-ACP => NAD + 13-methyl-tetra-decanoyl-ACP  (cytosol)

147. 13-methyl-tetra-decanoyl-ACP:malonyl-[acyl-carrier-protein] C-acyltransferase (decarboxylating), EC 2.3.1.0
   Malonyl-acyl-carrierprotein- + 13-methyl-tetra-decanoyl-ACP => CO2 + ACP + 15-methyl-3-oxo-hexa-decanoyl-ACP  (cytosol)

148. 15-methyl-3-oxo-hexa-decanoyl-ACP:NADP+ oxidoreductase, EC 1.1.1.0
   NADPH + H+ + 15-methyl-3-oxo-hexa-decanoyl-ACP => NADP + 15-methyl-3-hydroxy-hexa-decanoyl-ACP  (cytosol)

149. 15-methyl-3-hydroxy-hexa-decanoyl-ACP hydro-lyase, EC 4.2.1.0
   15-methyl-3-hydroxy-hexa-decanoyl-ACP => H2O + 15-methyl-trans-hexa-dec-2-enoyl-ACP  (cytosol)

150. 15-methyl-trans-hexa-dec-2-enoyl-ACP:NADP+ oxidoreductase (A-specific), EC 1.3.1.0
   NADPH + H+ + 15-methyl-trans-hexa-dec-2-enoyl-ACP => NADP + 15-methyl-hexa-decanoyl-ACP  (cytosol)

151. 15-methyl-hexa-decanoyl-ACP:[acyl-carrier-protein] transferase, EC 2.3.1.0
   CoA + 2 H+ + 15-methyl-hexa-decanoyl-ACP => fa11coa + ACP  (cytosol)

152. 4-methyl-3-oxo-hexanoyl-ACP:NADP+ oxidoreductase, EC 1.1.1.0
   NADPH + H+ + 4-methyl-3-oxo-hexanoyl-ACP => NADP + 4-methyl-3-hydroxy-hexanoyl-ACP  (cytosol)

153. 4-methyl-3-hydroxy-hexanoyl-ACP hydro-lyase, EC 4.2.1.0
   4-methyl-3-hydroxy-hexanoyl-ACP => H2O + 4-methyl-trans-hex-2-enoyl-ACP  (cytosol)

154. 6-methyl-3-oxo-octanoyl-ACP:NADP+ oxidoreductase, EC 1.1.1.0
   NADPH + H+ + 6-methyl-3-oxo-octanoyl-ACP => NADP + 6-methyl-3-hydroxy-octanoyl-ACP  (cytosol)

155. 6-methyl-3-hydroxy-octanoyl-ACP hydro-lyase, EC 4.2.1.0
   6-methyl-3-hydroxy-octanoyl-ACP => H2O + 6-methyl-trans-oct-2-enoyl-ACP  (cytosol)

156. 6-methyl-trans-oct-2-enoyl-ACP:NAD+ oxidoreductase (A-specific), EC 1.3.1.0
   NADH + H+ + 6-methyl-trans-oct-2-enoyl-ACP => NAD + 6-methyl-octanoyl-ACP  (cytosol)

157. 6-methyl-octanoyl-ACP:malonyl-[acyl-carrier-protein] C-acyltransferase (decarboxylating), EC 2.3.1.0
   Malonyl-acyl-carrierprotein- + 6-methyl-octanoyl-ACP => CO2 + ACP + 8-methyl-3-oxo-decanoyl-ACP  (cytosol)

158. 8-methyl-3-oxo-decanoyl-ACP:NADP+ oxidoreductase, EC 1.1.1.0
   NADPH + H+ + 8-methyl-3-oxo-decanoyl-ACP => NADP + 8-methyl-3-hydroxy-decanoyl-ACP  (cytosol)

159. 8-methyl-3-hydroxy-decanoyl-ACP hydro-lyase, EC 4.2.1.0
   8-methyl-3-hydroxy-decanoyl-ACP => H2O + 8-methyl-trans-dec-2-enoyl-ACP  (cytosol)

160. 8-methyl-trans-dec-2-enoyl-ACP:NAD+ oxidoreductase (A-specific), EC 1.3.1.0
   NADH + H+ + 8-methyl-trans-dec-2-enoyl-ACP => NAD + 8-methyl-decanoyl-ACP  (cytosol)

161. 8-methyl-decanoyl-ACP:malonyl-[acyl-carrier-protein] C-acyltransferase (decarboxylating), EC 2.3.1.0
   Malonyl-acyl-carrierprotein- + 8-methyl-decanoyl-ACP => CO2 + ACP + 10-methyl-3-oxo-dodecanoyl-ACP  (cytosol)

162. 10-methyl-3-oxo-dodecanoyl-ACP:NADP+ oxidoreductase, EC 1.1.1.0
   NADPH + H+ + 10-methyl-3-oxo-dodecanoyl-ACP => NADP + 10-methyl-3-hydroxy-dodecanoyl-ACP  (cytosol)

163. 10-methyl-3-hydroxy-dodecanoyl-ACP hydro-lyase, EC 4.2.1.0
   10-methyl-3-hydroxy-dodecanoyl-ACP => H2O + 10-methyl-trans-dodec-2-enoyl-ACP  (cytosol)

164. 10-methyl-trans-dodec-2-enoyl-ACP:NADP+ oxidoreductase (A-specific), EC 1.3.1.0
   NADPH + H+ + 10-methyl-trans-dodec-2-enoyl-ACP => NADP + 10-methyl-dodecanoyl-ACP  (cytosol)

165. 10-methyl-dodecanoyl-ACP:malonyl-[acyl-carrier-protein] C-acyltransferase (decarboxylating), EC 2.3.1.0
   Malonyl-acyl-carrierprotein- + 10-methyl-dodecanoyl-ACP => CO2 + ACP + 12-methyl-3-oxo-tetra-decanoyl-ACP  (cytosol)

166. 12-methyl-3-oxo-tetra-decanoyl-ACP:NADP+ oxidoreductase, EC 1.1.1.0
   NADPH + H+ + 12-methyl-3-oxo-tetra-decanoyl-ACP => NADP + 12-methyl-3-hydroxy-tetra-decanoyl-ACP  (cytosol)

167. 12-methyl-3-hydroxy-tetra-decanoyl-ACP hydro-lyase, EC 4.2.1.0
   12-methyl-3-hydroxy-tetra-decanoyl-ACP => H2O + 12-methyl-trans-tetra-dec-2-enoyl-ACP  (cytosol)

168. 12-methyl-trans-tetra-dec-2-enoyl-ACP:NAD+ oxidoreductase (A-specific), EC 1.3.1.0
   NADH + H+ + 12-methyl-trans-tetra-dec-2-enoyl-ACP => NAD + 12-methyl-tetra-decanoyl-ACP  (cytosol)

169. 12-methyl-tetra-decanoyl-ACP:malonyl-[acyl-carrier-protein] C-acyltransferase (decarboxylating), EC 2.3.1.0
   Malonyl-acyl-carrierprotein- + 12-methyl-tetra-decanoyl-ACP => CO2 + ACP + 14-methyl-3-oxo-hexa-decanoyl-ACP  (cytosol)

170. 14-methyl-3-oxo-hexa-decanoyl-ACP:NADP+ oxidoreductase, EC 1.1.1.0
   NADPH + H+ + 14-methyl-3-oxo-hexa-decanoyl-ACP => NADP + 14-methyl-3-hydroxy-hexa-decanoyl-ACP  (cytosol)

171. 14-methyl-3-hydroxy-hexa-decanoyl-ACP hydro-lyase, EC 4.2.1.0
   14-methyl-3-hydroxy-hexa-decanoyl-ACP => H2O + 14-methyl-trans-hexa-dec-2-enoyl-ACP  (cytosol)

172. 14-methyl-trans-hexa-dec-2-enoyl-ACP:NADP+ oxidoreductase (A-specific), EC 1.3.1.0
   NADPH + H+ + 14-methyl-trans-hexa-dec-2-enoyl-ACP => NADP + 14-methyl-hexa-decanoyl-ACP  (cytosol)

173. 14-methyl-hexa-decanoyl-ACP:[acyl-carrier-protein] transferase, EC 2.3.1.0
   CoA + 2 H+ + 14-methyl-hexa-decanoyl-ACP => fa12coa + ACP  (cytosol)

174. Spermidine synthase
   S-Adenosyl-L-methionine + Putrescine => CO2 + 5-Methylthioadenosine + Spermidine  (cytosol)

175. S-Adenosyl-L-methionine hydrolase, EC 3.3.1.2
   H+ + 5-Methylthioadenosine + L-Homoserine => H2O + S-Adenosyl-L-methionine  (cytosol)

176. S-Adenosyl-L-methionine:tRNA (uracil-5-)-methyltransferase, EC 2.1.1.35
   S-Adenosyl-homocysteine + H+ + tRNA TpsiC => S-Adenosyl-L-methionine + tRNA UpsiC  (cytosol)

177. 5,10-Methylenetetrahydrofolate:tRNA-UpsiC (uracil-5-)-methyltransferase, EC 2.1.1.74
   5-10-Methylenetetrahydrofolate + FADH2 + tRNA UpsiC => FAD + H+ + Tetrahydrofolate + tRNA TpsiC  (cytosol)